Mycoplasmoidaceae_MAG_04_testmultiplegenomes (TheMEMOLab/SalmonMicrobialGenomeAtlas_SMGA), a genome-scale metabolic model of an organism or community that the file does not name: subsystems with one or two reactions

Tryptophan metabolism
1. Acetyl Coenzyme A C-Acetyltransferase (ACACT1r), EC 2.3.1.9
   2 Acetyl-CoA <-> Acetoacetyl-CoA + Coenzyme A  (cytosol)

CoA synthesis
1. acyl-carrier protein synthase (ACPS1), EC 2.7.8.7
   apoprotein + Coenzyme A -> acyl carrier protein + proton + adenosine 3,5-bismonophosphate(4-)  (cytosol)
2. Phosphopantetheine Adenylyltransferase (Ec 2.7.7.3) (PTPAT)
   ATP + proton + Pantetheine 4-phosphate -> Dephospho-CoA + Diphosphate  (cytosol)
   Genes: Mycoplasmoidaceae_MAG_04__testmultiplegenomes.RAST.CDS.528

Methionine and cysteine metabolism
1. S-adenosylhomocysteine nucleosidase reversible (AHCYSNS_r), EC 3.2.2.9
   S-Adenosyl-L-homocysteine + Water <-> Adenine + S-Ribosyl-L-homocysteine  (cytosol)
   Genes: Mycoplasmoidaceae_MAG_04__testmultiplegenomes.RAST.CDS.426
2. methionine adenosyltransferase, reversible (METATr)
   ATP + Water + L-methionine <-> S-Adenosyl-L-methionine + hydrogenphosphate + Diphosphate  (cytosol)
   Genes: Mycoplasmoidaceae_MAG_04__testmultiplegenomes.RAST.CDS.769 or Mycoplasmoidaceae_MAG_04__testmultiplegenomes.RAST.CDS.768

Purine synthesis
1. 1-(5-Phosphoribosyl)-5-amino-4-imidazolecarboxamide:pyrophosphate phosphoribosyltransferase (AICAMPRT)
   5-Amino-4-imidazolecarboxyamide + 5-Phospho-alpha-D-ribose 1-diphosphate -> 5-Amino-1-(5-Phospho-D-ribosyl)imidazole-4-carboxamide + proton + Diphosphate  (cytosol)
   Genes: Mycoplasmoidaceae_MAG_04__testmultiplegenomes.RAST.CDS.879

Biotin metabolism
1. biotin-carboxyl-carrier-protein:carbon-dioxide ligase (ADP-forming) (BTNCL)
   Holocarboxylase (biotin covalent bound to Lys residue of apoC) + ATP + Bicarbonate <-> ADP + Carboxybiotin-carboxyl-carrier protein + proton + hydrogenphosphate  (cytosol)

Pyrimidine synthesis
1. Carbamoyl-Phosphate Synthase (Glutamine-Hydrolysing) (CBPS), EC 6.3.5.5
   2 ATP + L-glutamine + Water + Bicarbonate -> 2 ADP + Carbamoyl phosphate + L-glutamate + 2 proton + hydrogenphosphate  (cytosol)
   Genes: Mycoplasmoidaceae_MAG_04__testmultiplegenomes.RAST.CDS.356 or Mycoplasmoidaceae_MAG_04__testmultiplegenomes.RAST.CDS.357
2. CTP Synthase (Glutamine) (CTPS2), EC 6.3.4.2
   ATP + L-glutamine + Water + UTP -> ADP + CTP + L-glutamate + 2 proton + hydrogenphosphate  (cytosol)
   Genes: Mycoplasmoidaceae_MAG_04__testmultiplegenomes.RAST.CDS.356 or Mycoplasmoidaceae_MAG_04__testmultiplegenomes.RAST.CDS.357

Fructose and mannose metabolism
1. D-Fructose 1-Phosphate D-Glyceraldehyde-3-Phosphate-Lyase (FBA2), EC 4.1.2.13
   D-Fructose 1-phosphate <-> Dihydroxyacetone phosphate + D-Glyceraldehyde  (cytosol)
   Genes: Mycoplasmoidaceae_MAG_04__testmultiplegenomes.RAST.CDS.833 or Mycoplasmoidaceae_MAG_04__testmultiplegenomes.RAST.CDS.832

Nucleotide sugar metabolism
1. Glucose-1-Phosphate Thymidylyltransferase (G1PTT), EC 2.7.7.24
   dTTP + D-Glucose 1-phosphate + proton -> dTDP-glucose(2-) + Diphosphate  (cytosol)
2. DTDPglucose 4, 6-Dehydratase (TDPGDH), EC 4.2.1.46
   dTDP-glucose(2-) -> dTDP-4-dehydro-6-deoxy-alpha-D-glucose(2-) + Water  (cytosol)

Urea cycle
1. L-Glutamate 5-Semialdehyde Dehydratase (Spontaneous) (G5SADs)
   L-Glutamate 5-semialdehyde -> 1-Pyrroline-5-carboxylate + Water + proton  (cytosol)
2. ornithine carbamoyltransferase (OCBT), EC 2.1.3.3
   Carbamoyl phosphate + Ornithine <-> L-citrulline + proton + hydrogenphosphate  (cytosol)
   Genes: Mycoplasmoidaceae_MAG_04__testmultiplegenomes.RAST.CDS.986 or Mycoplasmoidaceae_MAG_04__testmultiplegenomes.RAST.CDS.988 or Mycoplasmoidaceae_MAG_04__testmultiplegenomes.RAST.CDS.987

Galactose metabolism
1. UTP-Glucose-1-Phosphate Uridylyltransferase (GALU)
   D-Glucose 1-phosphate + proton + UTP <-> Diphosphate + UDPglucose  (cytosol)
   Genes: Mycoplasmoidaceae_MAG_04__testmultiplegenomes.RAST.CDS.1015 or Mycoplasmoidaceae_MAG_04__testmultiplegenomes.RAST.CDS.1016
2. UDPglucose 4-Epimerase (UDPG4E), EC 5.1.3.2
   UDPglucose <-> UDP-D-galactose(2-)  (cytosol)
   Genes: Mycoplasmoidaceae_MAG_04__testmultiplegenomes.RAST.CDS.871 or Mycoplasmoidaceae_MAG_04__testmultiplegenomes.RAST.CDS.872

Glycine, serine, alanine, and threonine metabolism
1. Glycine Hydroxymethyltransferase, Reversible (GHMT2r), EC 2.1.2.1
   L-serine + 5,6,7,8-Tetrahydrofolate <-> Glycine + Water + 5,10-Methylenetetrahydrofolate  (cytosol)

Glutamate metabolism
1. glutamate racemase (GLUR), EC 5.1.1.3
   D-Glutamate <-> L-glutamate  (cytosol)

Miscellaneous
1. Carboxylic Acid Dissociation (H2CO3D)
   Carbon dioxide + Water <-> proton + Bicarbonate  (cytosol)

Lysine metabolism
1. L-2-Amino-6-oxopimelate conversion to 2,3,4,5-Tetrahydrodipicolinate (spontaneous) (L2A6ODs)
   L-2-Amino-6-oxopimelate -> Water + proton + 2,3,4,5-Tetrahydrodipicolinate  (cytosol)

Oxidative phosphorylation
1. Inorganic Diphosphatase (PPA), EC 3.6.1.1
   Water + Diphosphate -> proton + 2 hydrogenphosphate  (cytosol)
   Genes: Mycoplasmoidaceae_MAG_04__testmultiplegenomes.RAST.CDS.979 or Mycoplasmoidaceae_MAG_04__testmultiplegenomes.RAST.CDS.980

Vitamin B6 metabolism
1. pyridoxal kinase, reversible (PYDXKr)
   ATP + Pyridoxal <-> ADP + proton + Pyridoxal 5-phosphate  (cytosol)

Lipoate metabolism
1. RE1944 (RE1944C), EC 2.7.7.63, 6.3.1.20
   ATP + Lipoate <-> lipoyl-AMP(1-) + Diphosphate  (cytosol)
   Genes: Mycoplasmoidaceae_MAG_04__testmultiplegenomes.RAST.CDS.259

Carbon fixation in photosynthetic organisms
1. Sedoheptulose 1,7-bisphosphate 1-phosphohydrolase (S17BPH)
   Water + Sedoheptulose 1,7-bisphosphate -> hydrogenphosphate + Sedoheptulose 7-phosphate  (cytosol)

Selenoamino acid metabolism
1. Selenomethionine Adenosyltransferase (SELMETAT), EC 2.5.1.6
   ATP + Water + selenomethionine -> hydrogenphosphate + Diphosphate + Se-Adenosylselenomethionine  (cytosol)
   Genes: Mycoplasmoidaceae_MAG_04__testmultiplegenomes.RAST.CDS.768 or Mycoplasmoidaceae_MAG_04__testmultiplegenomes.RAST.CDS.769

Thiamine metabolism
1. Thiamin Pyrophosphokinase (Ec 2.7.6.2) (TMDPK)
   ATP + Thiamin -> AMP + proton + Thiamine diphosphate  (cytosol)

Sulfur metabolism
1. Thioredoxin reductase (EC 1.8.1.9) (TRDRr)
   proton + Nicotinamide adenine dinucleotide phosphate - reduced + Oxidized thioredoxin <-> Nicotinamide adenine dinucleotide phosphate + Reduced thioredoxin  (cytosol)
   Genes: Mycoplasmoidaceae_MAG_04__testmultiplegenomes.RAST.CDS.279 or Mycoplasmoidaceae_MAG_04__testmultiplegenomes.RAST.CDS.860

Pentose and glucuronate interconversions
1. UDP-N-acetyl-D-glucosamine pyrophosphohydrolase (UACGAMP)
   Water + UDP-N-acetyl-alpha-D-glucosamine(2-) -> N-Acetyl-D-glucosamine 1-phosphate + 2 proton + UMP  (cytosol)